Transport [c, erm] in Saccharomyces cerevisiae S288C
Subsystem of Model Exported from COBRA Toolbox (hongzhonglu/yeast_GEM_multi_omics_analysis), a genome-scale metabolic model of Saccharomyces cerevisiae S288C. It holds 72 reactions and 3 genes.

- laurate (s_1065) ⇌ laurate (s_2832) in the cytoplasm. laurate transport, cytoplasm-ER membrane, no gene assigned.
- myristate (s_1161) ⇌ myristate (s_2835) in the cytoplasm. myristate transport, cytoplasm-ER membrane, no gene assigned.
- palmitate (s_1286) ⇌ palmitate (s_2836) in the cytoplasm. palmitate transport, cytoplasm-ER membrane, no gene assigned.
- palmitoleate (s_1293) ⇌ palmitoleate (s_2837) in the cytoplasm. palmitoleate transport, cytoplasm-ER membrane, no gene assigned.
- stearate (s_1449) ⇌ stearate (s_2838) in the cytoplasm. stearate transport, cytoplasm-ER membrane, no gene assigned.
- oleate (s_1260) ⇌ oleate (s_2839) in the cytoplasm. oleate transport, cytoplasm-ER membrane, no gene assigned.
- malonyl-CoA (s_1101) ⇌ malonyl-CoA (s_2782) in the cytoplasm. malonyl-CoA transport, cytoplasm-ER membrane, no gene assigned.
- lauroyl-CoA (s_1073) ⇌ lauroyl-CoA (s_2781) in the cytoplasm. lauroyl-CoA transport, cytoplasm-ER membrane, no gene assigned.
- myristoyl-CoA (s_1176) ⇌ myristoyl-CoA (s_2787) in the cytoplasm. myristoyl-CoA transport, cytoplasm-ER membrane, no gene assigned.
- palmitoyl-CoA (s_1302) ⇌ palmitoyl-CoA (s_2789) in the cytoplasm. palmitoyl-CoA transport, cytoplasm-ER membrane, no gene assigned.
- palmitoleoyl-CoA(4-) (s_2877) ⇌ palmitoleoyl-CoA(4-) (s_2819) in the cytoplasm. palmitoleoyl-CoA transport, cytoplasm-ER membrane, no gene assigned.
- stearoyl-CoA (s_1454) ⇌ stearoyl-CoA (s_2791) in the cytoplasm. stearoyl-CoA transport, cytoplasm-ER membrane, no gene assigned.
- oleoyl-CoA (s_1262) ⇌ oleoyl-CoA (s_2821) in the cytoplasm. oleoyl-CoA transport, cytoplasm-ER membrane, no gene assigned.
- icosanoyl-CoA (s_2878) ⇌ icosanoyl-CoA (s_2793) in the cytoplasm. icosanoyl-CoA transport, cytoplasm-ER membrane, no gene assigned.
- docosanoyl-CoA (s_2880) ⇌ docosanoyl-CoA (s_2795) in the cytoplasm. docosanoyl-CoA transport, cytoplasm-ER membrane, no gene assigned.
- tetracosanoyl-CoA (s_1479) ⇌ tetracosanoyl-CoA (s_2797) in the cytoplasm. tetracosanoyl-CoA transport, cytoplasm-ER membrane, no gene assigned.
- hexacosanoyl-CoA (s_0816) ⇌ hexacosanoyl-CoA (s_2816) in the cytoplasm. hexacosanoyl-CoA transport, cytoplasm-ER membrane, no gene assigned.
- H+ (s_0794) ⇌ H+ (s_2783) in the cytoplasm. H+ transport, cytoplasm-ER membrane, no gene assigned.
- H2O (s_0803) ⇌ H2O (s_2808) in the cytoplasm. H2O transport, cytoplasm-ER membrane, encoded by AQY2 or AQY1.
- CO2 (s_0456) ⇌ CO2 (s_2784) in the cytoplasm. CO2 transport, cytoplasm-ER membrane, no gene assigned.
- CoA (s_0529) ⇌ CoA (s_2785) in the cytoplasm. coenzyme A transport, cytoplasm-ER membrane, no gene assigned.
- NADPH (s_1212) ⇌ NADPH (s_2799) in the cytoplasm. NADPH transport, cytoplasm-ER membrane, no gene assigned.
- NADP(+) (s_1207) ⇌ NADP(+) (s_2800) in the cytoplasm. NADP(+) transport, cytoplasm-ER membrane, no gene assigned.
- oxygen (s_1275) ⇌ oxygen (s_2817) in the cytoplasm. O2 transport, cytoplasm-ER membrane, no gene assigned.
- NADH (s_1203) ⇌ NADH (s_2818) in the cytoplasm. NADH transport, cytoplasm-ER membrane, no gene assigned.
- NAD (s_1198) ⇌ NAD (s_2820) in the cytoplasm. NAD transport, cytoplasm-ER membrane, no gene assigned.
- glycerol 3-phosphate (s_0767) ⇌ glycerol 3-phosphate (s_2934) in the cytoplasm. glycerol 3-phosphate transport, cytoplasm-ER membrane, no gene assigned.
- dihydroxyacetone phosphate (s_0629) ⇌ dihydroxyacetone phosphate (s_2939) in the cytoplasm. dihydroxyacetone phosphate transport, cytoplasm-ER membrane, no gene assigned.
- diphosphate (s_0633) ⇌ diphosphate (s_2834) in the cytoplasm. diphosphate transport, cytoplasm-ER membrane, no gene assigned.
- phosphate (s_1322) ⇌ phosphate (s_2966) in the cytoplasm. phosphate transport, cytoplasm-ER membrane, no gene assigned.
- CTP (s_0539) ⇌ CTP (s_3083) in the cytoplasm. CTP transport, cytoplasm-ER membrane, no gene assigned.
- CDP (s_0467) ⇌ CDP (s_3215) in the cytoplasm. CDP transport, cytoplasm-ER membrane, no gene assigned.
- CMP (s_0526) ⇌ CMP (s_3108) in the cytoplasm. CMP transport, cytoplasm-ER membrane, no gene assigned.
- CDP-ethanolamine (s_0474) ⇌ CDP-ethanolamine (s_3216) in the cytoplasm. CDP-ethanolamine transport, cytoplasm-ER membrane, no gene assigned.
- CDP-choline (s_0469) ⇌ CDP-choline (s_3217) in the cytoplasm. CDP-choline transport, cytoplasm-ER membrane, no gene assigned.
- ATP (s_0434) ⇌ ATP (s_2831) in the cytoplasm. ATP transport, cytoplasm-ER membrane, no gene assigned.
- AMP (s_0423) ⇌ AMP (s_2833) in the cytoplasm. AMP transport, cytoplasm-ER membrane, no gene assigned.
- L-serine (s_1039) ⇌ L-serine (s_3107) in the cytoplasm. L-serine transport, cytoplasm-ER membrane, encoded by GAP1.
- myo-inositol (s_1153) ⇌ myo-inositol (s_3117) in the cytoplasm. myo-inositol transport, cytoplasm-ER membrane, no gene assigned.
- S-adenosyl-L-methionine (s_1416) ⇌ S-adenosyl-L-methionine (s_3182) in the cytoplasm. S-adenosyl-L-methionine transport, cytoplasm-ER membrane, no gene assigned.
- S-adenosyl-L-homocysteine (s_1413) ⇌ S-adenosyl-L-homocysteine (s_3183) in the cytoplasm. S-adenosyl-L-homocysteine transport, cytoplasm-ER membrane, no gene assigned.
- episterol (s_0657) ⇌ episterol (s_3432) in the cytoplasm. episterol transport, cytoplasm-ER membrane, no gene assigned.
- fecosterol (s_0700) ⇌ fecosterol (s_3435) in the cytoplasm. fecosterol transport, cytoplasm-ER membrane, no gene assigned.
- lanosterol (s_1059) ⇌ lanosterol (s_3438) in the cytoplasm. lanosterol transport, cytoplasm-ER membrane, no gene assigned.
- ergosterol (s_0666) ⇌ ergosterol (s_3441) in the cytoplasm. ergosterol transport, cytoplasm-ER membrane, no gene assigned.
- zymosterol (s_1569) ⇌ zymosterol (s_3444) in the cytoplasm. zymosterol transport, cytoplasm-ER membrane, no gene assigned.
- diglyceride (1-16:0, 2-16:1) (s_3497) ⇌ diglyceride (1-16:0, 2-16:1) (s_2967) in the cytoplasm. diglyceride (1-16:0, 2-16:1) transport, cytoplasm-ER membrane, no gene assigned.
- diglyceride (1-16:1, 2-16:1) (s_3500) ⇌ diglyceride (1-16:1, 2-16:1) (s_2969) in the cytoplasm. diglyceride (1-16:1, 2-16:1) transport, cytoplasm-ER membrane, no gene assigned.
- diglyceride (1-18:0, 2-16:1) (s_3502) ⇌ diglyceride (1-18:0, 2-16:1) (s_2971) in the cytoplasm. diglyceride (1-18:0, 2-16:1) transport, cytoplasm-ER membrane, no gene assigned.
- diglyceride (1-18:1, 2-16:1) (s_3504) ⇌ diglyceride (1-18:1, 2-16:1) (s_2973) in the cytoplasm. diglyceride (1-18:1, 2-16:1) transport, cytoplasm-ER membrane, no gene assigned.
- diglyceride (1-16:0, 2-18:1) (s_3506) ⇌ diglyceride (1-16:0, 2-18:1) (s_2968) in the cytoplasm. diglyceride (1-16:0, 2-18:1) transport, cytoplasm-ER membrane, no gene assigned.
- diglyceride (1-16:1, 2-18:1) (s_3508) ⇌ diglyceride (1-16:1, 2-18:1) (s_2970) in the cytoplasm. diglyceride (1-16:1, 2-18:1) transport, cytoplasm-ER membrane, no gene assigned.
- diglyceride (1-18:0, 2-18:1) (s_3510) ⇌ diglyceride (1-18:0, 2-18:1) (s_2972) in the cytoplasm. diglyceride (1-18:0, 2-18:1) transport, cytoplasm-ER membrane, no gene assigned.
- diglyceride (1-18:1, 2-18:1) (s_3512) ⇌ diglyceride (1-18:1, 2-18:1) (s_2974) in the cytoplasm. diglyceride (1-18:1, 2-18:1) transport, cytoplasm-ER membrane, no gene assigned.
- 1-phosphatidyl-1D-myo-inositol (1-16:0, 2-16:1) (s_3545) ⇌ 1-phosphatidyl-1D-myo-inositol (1-16:0, 2-16:1) (s_3118) in the cytoplasm. 1-phosphatidyl-1D-myo-inositol (1-16:0, 2-16:1) transport, cytoplasm-ER membrane, no gene assigned.
- 1-phosphatidyl-1D-myo-inositol (1-16:1, 2-16:1) (s_3547) ⇌ 1-phosphatidyl-1D-myo-inositol (1-16:1, 2-16:1) (s_3119) in the cytoplasm. 1-phosphatidyl-1D-myo-inositol (1-16:1, 2-16:1) transport, cytoplasm-ER membrane, no gene assigned.
- 1-phosphatidyl-1D-myo-inositol (1-18:0, 2-16:1) (s_3549) ⇌ 1-phosphatidyl-1D-myo-inositol (1-18:0, 2-16:1) (s_3120) in the cytoplasm. 1-phosphatidyl-1D-myo-inositol (1-18:0, 2-16:1) transport, cytoplasm-ER membrane, no gene assigned.
- 1-phosphatidyl-1D-myo-inositol (1-18:1, 2-16:1) (s_3551) ⇌ 1-phosphatidyl-1D-myo-inositol (1-18:1, 2-16:1) (s_3121) in the cytoplasm. 1-phosphatidyl-1D-myo-inositol (1-18:1, 2-16:1) transport, cytoplasm-ER membrane, no gene assigned.
- 1-phosphatidyl-1D-myo-inositol (1-16:0, 2-18:1) (s_3553) ⇌ 1-phosphatidyl-1D-myo-inositol (1-16:0, 2-18:1) (s_3122) in the cytoplasm. 1-phosphatidyl-1D-myo-inositol (1-16:0, 2-18:1) transport, cytoplasm-ER membrane, no gene assigned.
- 1-phosphatidyl-1D-myo-inositol (1-16:1, 2-18:1) (s_3555) ⇌ 1-phosphatidyl-1D-myo-inositol (1-16:1, 2-18:1) (s_3123) in the cytoplasm. 1-phosphatidyl-1D-myo-inositol (1-16:1, 2-18:1) transport, cytoplasm-ER membrane, no gene assigned.
- 1-phosphatidyl-1D-myo-inositol (1-18:0, 2-18:1) (s_3557) ⇌ 1-phosphatidyl-1D-myo-inositol (1-18:0, 2-18:1) (s_3124) in the cytoplasm. 1-phosphatidyl-1D-myo-inositol (1-18:0, 2-18:1) transport, cytoplasm-ER membrane, no gene assigned.
- 1-phosphatidyl-1D-myo-inositol (1-18:1, 2-18:1) (s_3559) ⇌ 1-phosphatidyl-1D-myo-inositol (1-18:1, 2-18:1) (s_3125) in the cytoplasm. 1-phosphatidyl-1D-myo-inositol (1-18:1, 2-18:1) transport, cytoplasm-ER membrane, no gene assigned.
- sn-glycero-3-phosphocholine (s_3447) ⇌ sn-glycero-3-phosphocholine (s_1433) in the cytoplasm. sn-glycero-3-phosphocholine transport, ER membrane-cytoplasm, no gene assigned.
- ergosterol ester backbone (s_3709) ⇌ ergosterol ester backbone (s_0672) in the cytoplasm. ergosterol ester transport, ER membrane-cytoplasm, no gene assigned. pseudo-reaction part of the SLIMEr formalism (PR #112); units in mg/gDWh
- phosphatidyl-L-serine backbone (s_3710) ⇌ phosphatidyl-L-serine backbone (s_1337) in the cytoplasm. phosphatidyl-L-serine transport, ER membrane-cytoplasm, no gene assigned. pseudo-reaction part of the SLIMEr formalism (PR #112); units in mg/gDWh
- phosphatidylcholine backbone (s_3711) ⇌ phosphatidylcholine backbone (s_1346) in the cytoplasm. phosphatidylcholine transport, ER membrane-cytoplasm, no gene assigned. pseudo-reaction part of the SLIMEr formalism (PR #112); units in mg/gDWh
- phosphatidylethanolamine backbone (s_3712) ⇌ phosphatidylethanolamine backbone (s_1351) in the cytoplasm. phosphatidylethanolamine transport, ER membrane-cytoplasm, no gene assigned. pseudo-reaction part of the SLIMEr formalism (PR #112); units in mg/gDWh
- triglyceride backbone (s_3713) ⇌ triglyceride backbone (s_1524) in the cytoplasm. triglyceride transport, ER membrane-cytoplasm, no gene assigned. pseudo-reaction part of the SLIMEr formalism (PR #112); units in mg/gDWh
- phosphatidate backbone (s_3730) → phosphatidate backbone (s_3731) in the cytoplasm. phosphatidate transport, no gene assigned. pseudo-reaction part of the SLIMEr formalism (PR #112); units in mg/gDWh
- diglyceride backbone (s_3732) → diglyceride backbone (s_3733) in the cytoplasm. diglyceride transport, no gene assigned. pseudo-reaction part of the SLIMEr formalism (PR #112); units in mg/gDWh
- sn-2-acyl-1-lysophosphatidylinositol backbone (s_3734) → sn-2-acyl-1-lysophosphatidylinositol backbone (s_3735) in the cytoplasm. sn-2-acyl-1-lysophosphatidylinositol transport, no gene assigned. pseudo-reaction part of the SLIMEr formalism (PR #112); units in mg/gDWh
- ATP (s_0434) + ADP (s_3987) ⇌ ADP (s_0394) + ATP (s_2831) in the cytoplasm. ATP transport, no gene assigned.